One subsystem of P3_C9 (Mvgnu/glyclact), a genome-scale metabolic model of an organism or community that the file does not name: 6 reactions and 8 genes.
The model file names no subsystems; reactions are grouped by the subsystem or pathway that their identifiers have in BiGG, VMH, KEGG or MetaCyc, so a group may be only a fragment of its pathway.

- 4-Methyl-5-(2-hydroxyethyl)-thiazole + ATP => 4-Methyl-5-(2-phosphoethyl)-thiazole + ADP + H+ in the cytosol. Hydroxyethylthiazole kinase, no gene assigned.
- 6-hydroxymethyl dihydropterin + ATP => 6-hydroxymethyl-dihydropterin pyrophosphate + AMP + H+ in the cytosol. 6-hydroxymethyl-dihydropterin pyrophosphokinase, no gene assigned.
- 4-(1-D-Ribitylamino)-5-aminouracil + 3,4-dihydroxy-2-butanone 4-phosphate => 6,7-Dimethyl-8-(1-D-ribityl)lumazine + 2 H2O + Phosphate in the cytosol. Riboflavin synthase, encoded by ANFKBPLA_01222.
- Fe2+ + Staphyloferrin A <=> Iron bound extracellular staphyloferrin A in the extracellular space. Staphyloferrin A Mediated Iron Acquisition, encoded by ANFKBPLA_00922.
- Fe2+ + Staphyloferrin B <=> Iron bound extracellular staphyloferrin B in the extracellular space. Staphyloferrin B Mediated Iron Acquisition, encoded by ANFKBPLA_00922.
- Hydrogen peroxide + Reduced thioredoxin => 2 H2O + Oxidized thioredoxin in the cytosol. Hydrogen peroxide reductase (thioredoxin) (EC 1.11.1.15, 1.11.1.16), encoded by ANFKBPLA_00621 or ANFKBPLA_01515 or ANFKBPLA_02068 or (ANFKBPLA_00621 and ANFKBPLA_01862) or (ANFKBPLA_01514 and ANFKBPLA_01515) or (ANFKBPLA_01515 and ANFKBPLA_01862) or (ANFKBPLA_01676 and ANFKBPLA_02068) or (ANFKBPLA_01862 and ANFKBPLA_02068) or (ANFKBPLA_01514 and ANFKBPLA_01515 and ANFKBPLA_01862).

Genes: ANFKBPLA_01222, ANFKBPLA_00922, ANFKBPLA_00621, ANFKBPLA_01515, ANFKBPLA_02068, ANFKBPLA_01862, ANFKBPLA_01514, ANFKBPLA_01676

Subsystem: Cofactor and Prosthetic Group Metabolism